SRR9205627.asm1 (Gibbons-Lab/2021_microbiome_course_data): Metabolite Repair
Organism: an organism or community that the file does not name
8 reactions and 2 genes.
The model file names no subsystems; reactions are grouped by the subsystem or pathway that their identifiers have in BiGG, VMH, KEGG or MetaCyc, so a group may be only a fragment of its pathway.

- H2O + NADH => (R)-NADHX in the cytosol. NADH hydratase, encoded by k141_22_74 (can also be spontaneous).
- Adenosine 5'-(3-{5-[(2S)-5-carbamoyl-2-hydroxy-3,4-dihydropyridin-1-yl]-5-deoxy-?-D-ribofuranosyl} dihydrogen diphosphate) <=> (R)-NADHX in the cytosol. NADHX epimerase, encoded by k141_119_107.
- H2O + NADH => Adenosine 5'-(3-{5-[(2S)-5-carbamoyl-2-hydroxy-3,4-dihydropyridin-1-yl]-5-deoxy-?-D-ribofuranosyl} dihydrogen diphosphate) in the cytosol. NADH hydratase, encoded by k141_22_74 (can also be spontaneous).
- ADP + Adenosine 5'-(3-{5-[(2S)-5-carbamoyl-2-hydroxy-3,4-dihydropyridin-1-yl]-5-deoxy-?-D-ribofuranosyl} dihydrogen diphosphate) => AMP + H+ + NADH + Phosphate in the cytosol. NADHX dehydratase, encoded by k141_119_107.
- H2O + NADPH => (R)-NADPHX in the cytosol. NADPH hydratase, encoded by k141_22_74 (can also be spontaneous).
- (R)-NADPHX <=> (S)-NADPHX in the cytosol. NADPHX epimerase, encoded by k141_119_107.
- ADP + (S)-NADPHX => AMP + H+ + NADPH + Phosphate in the cytosol. NADPHX dehydratase, encoded by k141_119_107.
- H2O + NADPH => (S)-NADPHX in the cytosol. NADPH hydratase, encoded by k141_22_74 (can also be spontaneous).

Genes: k141_22_74, k141_119_107